A KEGG organism pathway
Organism: Streptomyces laurentii (Prokaryotes > Bacteria > Actinomycetota > Streptomyces)
The steps and any description are KEGG's general ones. This genome's genes are matched to them by orthology.

Reaction sequence 1 (genes listed for only part of it):
1. Palmitoyl-CoA => trans-Hexadec-2-enoyl-CoA. Palmitoyl-CoA + FAD <=> trans-Hexadec-2-enoyl-CoA + FADH2 (R01279, EC 1.3.8.7, 1.3.8.8). Catalysed by acyl-CoA dehydrogenase: SLA_1231; long-chain-acyl-CoA dehydrogenase: SLA_2521, SLA_6361.
2. trans-Hexadec-2-enoyl-CoA <=> (S)-3-Hydroxyhexadecanoyl-CoA. (S)-3-Hydroxyhexadecanoyl-CoA <=> trans-Hexadec-2-enoyl-CoA + H2O (R04738, EC 4.2.1.17). Catalysed by enoyl-CoA hydratase: SLA_5349; 3-hydroxyacyl-CoA dehydrogenase / enoyl-CoA hydratase / 3-hydroxybutyryl-CoA epimerase: SLA_6363.
3. (S)-3-Hydroxyhexadecanoyl-CoA <=> 3-Oxopalmitoyl-CoA. (S)-3-Hydroxyhexadecanoyl-CoA + NAD+ <=> 3-Oxopalmitoyl-CoA + NADH + H+ (R04737, EC 1.1.1.35). Catalysed by 3-hydroxyacyl-CoA dehydrogenase / enoyl-CoA hydratase / 3-hydroxybutyryl-CoA epimerase: SLA_6363.
4. 3-Oxopalmitoyl-CoA <=> Tetradecanoyl-CoA + Acetyl-CoA. Tetradecanoyl-CoA + Acetyl-CoA <=> CoA + 3-Oxopalmitoyl-CoA (R03991, EC 2.3.1.16). Catalysed by acetyl-CoA acyltransferase: SLA_1564, SLA_1951, SLA_1921, SLA_5898.
5. Tetradecanoyl-CoA => trans-Tetradec-2-enoyl-CoA. Tetradecanoyl-CoA + FAD <=> trans-Tetradec-2-enoyl-CoA + FADH2 (R03990, EC 1.3.8.7, 1.3.8.8). Catalysed by acyl-CoA dehydrogenase: SLA_1231; long-chain-acyl-CoA dehydrogenase: SLA_2521, SLA_6361.
6. trans-Tetradec-2-enoyl-CoA <=> (S)-3-Hydroxytetradecanoyl-CoA. (S)-3-Hydroxytetradecanoyl-CoA <=> trans-Tetradec-2-enoyl-CoA + H2O (R04740, EC 4.2.1.17). Catalysed by enoyl-CoA hydratase: SLA_5349; 3-hydroxyacyl-CoA dehydrogenase / enoyl-CoA hydratase / 3-hydroxybutyryl-CoA epimerase: SLA_6363.
7. (S)-3-Hydroxytetradecanoyl-CoA <=> 3-Oxotetradecanoyl-CoA. (S)-3-Hydroxytetradecanoyl-CoA + NAD+ <=> 3-Oxotetradecanoyl-CoA + NADH (R04739, EC 1.1.1.35). Catalysed by 3-hydroxyacyl-CoA dehydrogenase / enoyl-CoA hydratase / 3-hydroxybutyryl-CoA epimerase: SLA_6363.
8. 3-Oxotetradecanoyl-CoA <=> Lauroyl-CoA + Acetyl-CoA. Lauroyl-CoA + Acetyl-CoA <=> CoA + 3-Oxotetradecanoyl-CoA (R03858, EC 2.3.1.16). Catalysed by acetyl-CoA acyltransferase: SLA_1564, SLA_1951, SLA_1921, SLA_5898.
9. Lauroyl-CoA => 2-trans-Dodecenoyl-CoA. Lauroyl-CoA + FAD <=> 2-trans-Dodecenoyl-CoA + FADH2 (R03857, EC 1.3.8.7, 1.3.8.8). Catalysed by acyl-CoA dehydrogenase: SLA_1231; long-chain-acyl-CoA dehydrogenase: SLA_2521, SLA_6361.
10. 2-trans-Dodecenoyl-CoA <=> (S)-3-Hydroxydodecanoyl-CoA. (S)-3-Hydroxydodecanoyl-CoA <=> 2-trans-Dodecenoyl-CoA + H2O (R04170, EC 4.2.1.17). Catalysed by enoyl-CoA hydratase: SLA_5349; 3-hydroxyacyl-CoA dehydrogenase / enoyl-CoA hydratase / 3-hydroxybutyryl-CoA epimerase: SLA_6363.
11. (S)-3-Hydroxydodecanoyl-CoA <=> 3-Oxododecanoyl-CoA. (S)-3-Hydroxydodecanoyl-CoA + NAD+ <=> 3-Oxododecanoyl-CoA + NADH + H+ (R04741, EC 1.1.1.35). Catalysed by 3-hydroxyacyl-CoA dehydrogenase / enoyl-CoA hydratase / 3-hydroxybutyryl-CoA epimerase: SLA_6363.
12. 3-Oxododecanoyl-CoA <=> Decanoyl-CoA + Acetyl-CoA. Decanoyl-CoA + Acetyl-CoA <=> CoA + 3-Oxododecanoyl-CoA (R04742, EC 2.3.1.16). Catalysed by acetyl-CoA acyltransferase: SLA_1564, SLA_1951, SLA_1921, SLA_5898.
13. Decanoyl-CoA => trans-Dec-2-enoyl-CoA. Decanoyl-CoA + FAD <=> trans-Dec-2-enoyl-CoA + FADH2 (R04754, EC 1.3.8.7, 1.3.8.8). Catalysed by acyl-CoA dehydrogenase: SLA_1231; long-chain-acyl-CoA dehydrogenase: SLA_2521, SLA_6361.
14. trans-Dec-2-enoyl-CoA <=> (S)-Hydroxydecanoyl-CoA. (S)-Hydroxydecanoyl-CoA <=> trans-Dec-2-enoyl-CoA + H2O (R04744, EC 4.2.1.17). Catalysed by enoyl-CoA hydratase: SLA_5349; 3-hydroxyacyl-CoA dehydrogenase / enoyl-CoA hydratase / 3-hydroxybutyryl-CoA epimerase: SLA_6363.
15. (S)-Hydroxydecanoyl-CoA <=> 3-Oxodecanoyl-CoA. Reaction R04743. No gene is listed for this step.
16. 3-Oxodecanoyl-CoA <=> Octanoyl-CoA + Acetyl-CoA. Octanoyl-CoA + Acetyl-CoA <=> CoA + 3-Oxodecanoyl-CoA (R03778, EC 2.3.1.16). Catalysed by acetyl-CoA acyltransferase: SLA_1564, SLA_1951, SLA_1921, SLA_5898.
17. Octanoyl-CoA => trans-Oct-2-enoyl-CoA. Octanoyl-CoA + FAD <=> trans-Oct-2-enoyl-CoA + FADH2 (R03777, EC 1.3.8.7, 1.3.8.8). Catalysed by acyl-CoA dehydrogenase: SLA_1231; long-chain-acyl-CoA dehydrogenase: SLA_2521, SLA_6361.
18. trans-Oct-2-enoyl-CoA <=> (S)-3-Hydroxyoctanoyl-CoA. (S)-3-Hydroxyoctanoyl-CoA <=> trans-Oct-2-enoyl-CoA + H2O (R04746, EC 4.2.1.17). Catalysed by enoyl-CoA hydratase: SLA_5349; 3-hydroxyacyl-CoA dehydrogenase / enoyl-CoA hydratase / 3-hydroxybutyryl-CoA epimerase: SLA_6363.
19. (S)-3-Hydroxyoctanoyl-CoA <=> 3-Oxooctanoyl-CoA. (S)-3-Hydroxyoctanoyl-CoA + NAD+ <=> 3-Oxooctanoyl-CoA + NADH + H+ (R04745, EC 1.1.1.35). Catalysed by 3-hydroxyacyl-CoA dehydrogenase / enoyl-CoA hydratase / 3-hydroxybutyryl-CoA epimerase: SLA_6363.
20. 3-Oxooctanoyl-CoA <=> Hexanoyl-CoA + Acetyl-CoA. Hexanoyl-CoA + Acetyl-CoA <=> CoA + 3-Oxooctanoyl-CoA (R04747, EC 2.3.1.16). Catalysed by acetyl-CoA acyltransferase: SLA_1564, SLA_1951, SLA_1921, SLA_5898.
21. Hexanoyl-CoA => trans-Hex-2-enoyl-CoA. Hexanoyl-CoA + FAD <=> trans-Hex-2-enoyl-CoA + FADH2 (R04751, EC 1.3.8.7, 1.3.8.8). Catalysed by acyl-CoA dehydrogenase: SLA_1231; long-chain-acyl-CoA dehydrogenase: SLA_2521, SLA_6361.
22. trans-Hex-2-enoyl-CoA <=> (S)-Hydroxyhexanoyl-CoA. (S)-Hydroxyhexanoyl-CoA <=> trans-Hex-2-enoyl-CoA + H2O (R04749, EC 4.2.1.17). Catalysed by enoyl-CoA hydratase: SLA_5349; 3-hydroxyacyl-CoA dehydrogenase / enoyl-CoA hydratase / 3-hydroxybutyryl-CoA epimerase: SLA_6363.
23. (S)-Hydroxyhexanoyl-CoA <=> 3-Oxohexanoyl-CoA. (S)-Hydroxyhexanoyl-CoA + NAD+ <=> 3-Oxohexanoyl-CoA + NADH + H+ (R04748, EC 1.1.1.35). Catalysed by 3-hydroxyacyl-CoA dehydrogenase / enoyl-CoA hydratase / 3-hydroxybutyryl-CoA epimerase: SLA_6363.
24. 3-Oxohexanoyl-CoA <=> Butanoyl-CoA + Acetyl-CoA. Acetyl-CoA + Butanoyl-CoA <=> CoA + 3-Oxohexanoyl-CoA (R01177, EC 2.3.1.16, 2.3.1.9). Catalysed by acetyl-CoA C-acetyltransferase: SLA_0177, SLA_1564, SLA_1951, SLA_2811, SLA_5275, SLA_6362; acetyl-CoA acyltransferase: SLA_1564, SLA_1951, SLA_1921, SLA_5898.
25. Butanoyl-CoA <=> Crotonoyl-CoA. Butanoyl-CoA + FAD <=> FADH2 + Crotonoyl-CoA (R01175, EC 1.3.8.7). Catalysed by acyl-CoA dehydrogenase: SLA_1231.
26. Crotonoyl-CoA <=> (S)-3-Hydroxybutanoyl-CoA. (S)-3-Hydroxybutanoyl-CoA <=> Crotonoyl-CoA + H2O (R03026, EC 4.2.1.17). Catalysed by enoyl-CoA hydratase: SLA_5349; 3-hydroxyacyl-CoA dehydrogenase / enoyl-CoA hydratase / 3-hydroxybutyryl-CoA epimerase: SLA_6363.
27. (S)-3-Hydroxybutanoyl-CoA <=> Acetoacetyl-CoA. (S)-3-Hydroxybutanoyl-CoA + NAD+ <=> Acetoacetyl-CoA + NADH + H+ (R01975, EC 1.1.1.35). Catalysed by 3-hydroxyacyl-CoA dehydrogenase / enoyl-CoA hydratase / 3-hydroxybutyryl-CoA epimerase: SLA_6363.
28. Acetoacetyl-CoA <=> Acetyl-CoA. 2 Acetyl-CoA <=> CoA + Acetoacetyl-CoA (R00238, EC 2.3.1.16, 2.3.1.9). Catalysed by acetyl-CoA C-acetyltransferase: SLA_0177, SLA_1564, SLA_1951, SLA_2811, SLA_5275, SLA_6362; acetyl-CoA acyltransferase: SLA_1564, SLA_1951, SLA_1921, SLA_5898.

Reaction sequence 2 (genes listed for only part of it):
1. Acetyl-CoA => Malonyl-CoA. ATP + Acetyl-CoA + HCO3- <=> ADP + Orthophosphate + Malonyl-CoA (R00742, EC 6.4.1.2). Catalysed by acetyl-CoA/propionyl-CoA/long-chain acyl-CoA carboxylase, biotin carboxylase, biotin carboxyl carrier protein: SLA_4782.
2. Malonyl-CoA => Malonyl-[acyl-carrier protein]. Malonyl-CoA + Acyl-carrier protein <=> CoA + Malonyl-[acyl-carrier protein] (R01626, EC 2.3.1.39). Catalysed by [acyl-carrier-protein] S-malonyltransferase: SLA_2020, SLA_3083.
3. From the substrate of step 1: Acetyl-CoA => Acetyl-[acyl-carrier protein]. Reaction R01624. No gene is listed for this step.
4. Acetyl-[acyl-carrier protein] + Malonyl-[acyl-carrier protein] => Acetoacetyl-[acp]. Acetyl-[acyl-carrier protein] + Malonyl-[acyl-carrier protein] <=> Acetoacetyl-[acp] + CO2 + Acyl-carrier protein (R04355, EC 2.3.1.179). Catalysed by 3-oxoacyl-[acyl-carrier-protein] synthase II: SLA_2023, SLA_5769, SLA_5778, SLA_7253.
  Alternative to steps 3-4: Acetyl-CoA + Malonyl-[acyl-carrier protein] => Acetoacetyl-[acp]. Acetyl-CoA + Malonyl-[acyl-carrier protein] <=> Acetoacetyl-[acp] + CoA + CO2 (R10707, EC 2.3.1.180). Catalysed by 3-oxoacyl-[acyl-carrier-protein] synthase III: SLA_2021, SLA_3089, SLA_3098, SLA_6324.

Further reactions:
  Acetoacetyl-[acp] => (3R)-3-Hydroxybutanoyl-[acyl-carrier protein]. (3R)-3-Hydroxybutanoyl-[acyl-carrier protein] + NADP+ <=> Acetoacetyl-[acp] + NADPH + H+ (R04533, EC 1.1.1.100). Catalysed by 3-oxoacyl-[acyl-carrier protein] reductase: SLA_0802, SLA_1365, SLA_1386, SLA_2999, SLA_3857, SLA_7249.
  But-2-enoyl-[acyl-carrier protein] => Butyryl-[acp]. Butyryl-[acp] + NAD+ <=> But-2-enoyl-[acyl-carrier protein] + NADH + H+ (R04429, EC 1.3.1.9). Catalysed by enoyl-[acyl-carrier protein] reductase / trans-2-enoyl-CoA reductase (NAD+): SLA_7515.
  Butyryl-[acp] + Malonyl-[acyl-carrier protein] => 3-Oxohexanoyl-[acp]. Butyryl-[acp] + Malonyl-[acyl-carrier protein] <=> 3-Oxohexanoyl-[acp] + CO2 + Acyl-carrier protein (R04952, EC 2.3.1.179). Catalysed by 3-oxoacyl-[acyl-carrier-protein] synthase II: SLA_2023, SLA_5769, SLA_5778, SLA_7253.
  3-Oxohexanoyl-[acp] => (3R)-3-Hydroxyhexanoyl-[acyl-carrier protein]. (3R)-3-Hydroxyhexanoyl-[acyl-carrier protein] + NADP+ <=> 3-Oxohexanoyl-[acp] + NADPH + H+ (R04953, EC 1.1.1.100). Catalysed by 3-oxoacyl-[acyl-carrier protein] reductase: SLA_0802, SLA_1365, SLA_1386, SLA_2999, SLA_3857, SLA_7249.
  trans-Hex-2-enoyl-[acp] => Hexanoyl-[acp]. Hexanoyl-[acp] + NAD+ <=> trans-Hex-2-enoyl-[acp] + NADH + H+ (R04955, EC 1.3.1.9). Catalysed by enoyl-[acyl-carrier protein] reductase / trans-2-enoyl-CoA reductase (NAD+): SLA_7515.
  Hexanoyl-[acp] + Malonyl-[acyl-carrier protein] => 3-Oxooctanoyl-[acp]. Hexanoyl-[acp] + Malonyl-[acyl-carrier protein] <=> 3-Oxooctanoyl-[acp] + CO2 + Acyl-carrier protein (R04957, EC 2.3.1.179). Catalysed by 3-oxoacyl-[acyl-carrier-protein] synthase II: SLA_2023, SLA_5769, SLA_5778, SLA_7253.
  3-Oxooctanoyl-[acp] => (3R)-3-Hydroxyoctanoyl-[acyl-carrier protein]. (3R)-3-Hydroxyoctanoyl-[acyl-carrier protein] + NADP+ <=> 3-Oxooctanoyl-[acp] + NADPH + H+ (R04536, EC 1.1.1.100). Catalysed by 3-oxoacyl-[acyl-carrier protein] reductase: SLA_0802, SLA_1365, SLA_1386, SLA_2999, SLA_3857, SLA_7249.
  trans-Oct-2-enoyl-[acp] => Octanoyl-[acp]. Octanoyl-[acp] + NAD+ <=> trans-Oct-2-enoyl-[acp] + NADH + H+ (R04958, EC 1.3.1.9). Catalysed by enoyl-[acyl-carrier protein] reductase / trans-2-enoyl-CoA reductase (NAD+): SLA_7515.
  Octanoyl-[acp] + Malonyl-[acyl-carrier protein] => 3-Oxodecanoyl-[acp]. Octanoyl-[acp] + Malonyl-[acyl-carrier protein] <=> 3-Oxodecanoyl-[acp] + CO2 + Acyl-carrier protein (R04960, EC 2.3.1.179). Catalysed by 3-oxoacyl-[acyl-carrier-protein] synthase II: SLA_2023, SLA_5769, SLA_5778, SLA_7253.
  3-Oxodecanoyl-[acp] => (3R)-3-Hydroxydecanoyl-[acyl-carrier protein]. (3R)-3-Hydroxydecanoyl-[acyl-carrier protein] + NADP+ <=> 3-Oxodecanoyl-[acp] + NADPH (R04534, EC 1.1.1.100). Catalysed by 3-oxoacyl-[acyl-carrier protein] reductase: SLA_0802, SLA_1365, SLA_1386, SLA_2999, SLA_3857, SLA_7249.
  trans-Dec-2-enoyl-[acp] => Decanoyl-[acp]. Decanoyl-[acp] + NAD+ <=> trans-Dec-2-enoyl-[acp] + NADH + H+ (R04961, EC 1.3.1.9). Catalysed by enoyl-[acyl-carrier protein] reductase / trans-2-enoyl-CoA reductase (NAD+): SLA_7515.
  Decanoyl-[acp] + Malonyl-[acyl-carrier protein] => 3-Oxododecanoyl-[acp]. Decanoyl-[acp] + Malonyl-[acyl-carrier protein] <=> 3-Oxododecanoyl-[acp] + CO2 + Acyl-carrier protein (R04963, EC 2.3.1.179). Catalysed by 3-oxoacyl-[acyl-carrier-protein] synthase II: SLA_2023, SLA_5769, SLA_5778, SLA_7253.
  3-Oxododecanoyl-[acp] => (3R)-3-Hydroxydodecanoyl-[acyl-carrier protein]. (3R)-3-Hydroxydodecanoyl-[acyl-carrier protein] + NADP+ <=> 3-Oxododecanoyl-[acp] + NADPH + H+ (R04964, EC 1.1.1.100). Catalysed by 3-oxoacyl-[acyl-carrier protein] reductase: SLA_0802, SLA_1365, SLA_1386, SLA_2999, SLA_3857, SLA_7249.
  trans-Dodec-2-enoyl-[acp] => Dodecanoyl-[acyl-carrier protein]. Dodecanoyl-[acyl-carrier protein] + NAD+ <=> trans-Dodec-2-enoyl-[acp] + NADH + H+ (R04724, EC 1.3.1.9). Catalysed by enoyl-[acyl-carrier protein] reductase / trans-2-enoyl-CoA reductase (NAD+): SLA_7515.
  Dodecanoyl-[acyl-carrier protein] + Malonyl-[acyl-carrier protein] => 3-Oxotetradecanoyl-[acp]. Dodecanoyl-[acyl-carrier protein] + Malonyl-[acyl-carrier protein] <=> 3-Oxotetradecanoyl-[acp] + CO2 + Acyl-carrier protein (R04726, EC 2.3.1.179). Catalysed by 3-oxoacyl-[acyl-carrier-protein] synthase II: SLA_2023, SLA_5769, SLA_5778, SLA_7253.
  3-Oxotetradecanoyl-[acp] => (3R)-3-Hydroxytetradecanoyl-[acyl-carrier protein]. (3R)-3-Hydroxytetradecanoyl-[acyl-carrier protein] + NADP+ <=> 3-Oxotetradecanoyl-[acp] + NADPH + H+ (R04566, EC 1.1.1.100). Catalysed by 3-oxoacyl-[acyl-carrier protein] reductase: SLA_0802, SLA_1365, SLA_1386, SLA_2999, SLA_3857, SLA_7249.
  trans-Tetradec-2-enoyl-[acp] => Tetradecanoyl-[acp]. Tetradecanoyl-[acp] + NAD+ <=> trans-Tetradec-2-enoyl-[acp] + NADH + H+ (R04966, EC 1.3.1.9). Catalysed by enoyl-[acyl-carrier protein] reductase / trans-2-enoyl-CoA reductase (NAD+): SLA_7515.
  Tetradecanoyl-[acp] + Malonyl-[acyl-carrier protein] => 3-Oxohexadecanoyl-[acp]. Tetradecanoyl-[acp] + Malonyl-[acyl-carrier protein] <=> 3-Oxohexadecanoyl-[acp] + CO2 + Acyl-carrier protein (R04968, EC 2.3.1.179). Catalysed by 3-oxoacyl-[acyl-carrier-protein] synthase II: SLA_2023, SLA_5769, SLA_5778, SLA_7253.
  3-Oxohexadecanoyl-[acp] => (3R)-3-Hydroxypalmitoyl-[acyl-carrier protein]. (3R)-3-Hydroxypalmitoyl-[acyl-carrier protein] + NADP+ <=> 3-Oxohexadecanoyl-[acp] + NADPH + H+ (R04543, EC 1.1.1.100). Catalysed by 3-oxoacyl-[acyl-carrier protein] reductase: SLA_0802, SLA_1365, SLA_1386, SLA_2999, SLA_3857, SLA_7249.
  trans-Hexadec-2-enoyl-[acp] => Hexadecanoyl-[acp]. Hexadecanoyl-[acp] + NAD+ <=> trans-Hexadec-2-enoyl-[acp] + NADH + H+ (R04969, EC 1.3.1.9). Catalysed by enoyl-[acyl-carrier protein] reductase / trans-2-enoyl-CoA reductase (NAD+): SLA_7515.
  Hexadecanoic acid => Palmitoyl-CoA. ATP + Hexadecanoic acid + CoA <=> AMP + Palmitoyl-CoA + Diphosphate (R01280, EC 6.2.1.3). Catalysed by long-chain-fatty-acid---CoA ligase: SLA_0194, SLA_1725, SLA_2228, SLA_6320.
  Hexadecanoyl-[acp] => 3-Oxostearoyl-[acp]. Hexadecanoyl-[acp] + Malonyl-[acyl-carrier protein] <=> 3-Oxostearoyl-[acp] + Acyl-carrier protein + CO2 (R07762, EC 2.3.1.179). Catalysed by 3-oxoacyl-[acyl-carrier-protein] synthase II: SLA_2023, SLA_5769, SLA_5778, SLA_7253.
  3-Oxostearoyl-[acp] => (3R)-3-Hydroxyoctadecanoyl-[acyl-carrier protein]. 3-Oxostearoyl-[acp] + NADPH + H+ <=> (3R)-3-Hydroxyoctadecanoyl-[acyl-carrier protein] + NADP+ (R07763, EC 1.1.1.100). Catalysed by 3-oxoacyl-[acyl-carrier protein] reductase: SLA_0802, SLA_1365, SLA_1386, SLA_2999, SLA_3857, SLA_7249.
  Links Octadecanoyl-[acyl-carrier protein] and Oleoyl-[acyl-carrier protein]. Octadecanoyl-[acyl-carrier protein] + 2 Reduced ferredoxin + Oxygen + 2 H+ <=> Oleoyl-[acyl-carrier protein] + 2 Oxidized ferredoxin + 2 H2O (R03370, EC 1.14.19.2). Catalysed by acyl-[acyl-carrier protein] desaturase: SLA_6346.
  Links Stearoyl-CoA and Oleoyl-CoA. Stearoyl-CoA + 2 Ferrocytochrome b5 + Oxygen + 2 H+ <=> Oleoyl-CoA + 2 Ferricytochrome b5 + 2 H2O (R02222, EC 1.14.19.1). Catalysed by stearoyl-CoA desaturase (Delta-9 desaturase): SLA_2903.
  Links Stearoyl-CoA and Oleoyl-CoA. Stearoyl-CoA + NADPH + H+ + Oxygen <=> Oleoyl-CoA + NADP+ + 2 H2O (R12048, EC 1.14.19.-). Catalysed by NADPH-dependent stearoyl-CoA 9-desaturase: SLA_7038; stearoyl-CoA 9-desaturase NADPH oxidoreductase: SLA_7037.

The pathway described above: Fatty acid metabolism - Streptomyces laurentii
KEGG pathway slau01212
Class: Pathway map

Modules complete in this genome:
  beta-Oxidation, acyl-CoA synthesis (M00086)
  beta-Oxidation (M00087)
